GCA_002959915.1 (dienerlab/2026_strain_course): S-(6-hydroxy-4-methylhexan-4-yl)-L-cysteinylglycine degradation
Organism: an organism or community that the file does not name
7 reactions and 4 genes.

- H2O + L-Cysteine => H+ + Pyruvate + NH3 + H2S in the cytosol. L-Cysteine hydrogen-sulfide-lyase (deaminating; pyruvate-forming) (EC 4.4.1.1), encoded by PPDE01000001_1_35 or PPDE01000001_1_36 or PPDE01000001_1_38 or PPDE01000009_1_57.
- H2O + L-Cystine <=> Pyruvate + NH3 + Thiocysteine in the cytosol. L-Cystine L-Cysteine-lyase (deaminating) (EC 4.4.1.1), encoded by PPDE01000001_1_35 or PPDE01000001_1_36 or PPDE01000001_1_38 or PPDE01000009_1_57.
- H2O + Cystathionine => Pyruvate + NH3 + Homocysteine in the cytosol. Cystathionine L-homocysteine-lyase (deaminating) (EC 4.4.1.13), encoded by PPDE01000001_1_35 or PPDE01000001_1_36 or PPDE01000001_1_38 or PPDE01000009_1_57.
- H2O + Selenocystathionine => Pyruvate + NH3 + Selenohomocysteine in the cytosol. Selenocystathionine L-homocysteine-lyase (deaminating) (EC 4.4.1.13), encoded by PPDE01000001_1_35 or PPDE01000001_1_36 or PPDE01000001_1_38 or PPDE01000009_1_57.
- H2O + H+ + S-Alkyl-L-cysteine => Pyruvate + NH3 + Alkyl thiol in the cytosol. S-Alkyl-L-cysteine alkylthiol-lyase (deaminating) (EC 4.4.1.13), encoded by PPDE01000001_1_35 or PPDE01000001_1_36 or PPDE01000001_1_38 or PPDE01000009_1_57.
- H2O + H+ + S-Aryl-L-cysteine => Pyruvate + NH3 + RSH in the cytosol. RS-CH2-CH(NH3+)COO- thiol-lyase (deaminating) (EC 4.4.1.13), encoded by PPDE01000001_1_35 or PPDE01000001_1_36 or PPDE01000001_1_38 or PPDE01000009_1_57.
- H2O + (2R)-2-azaniumyl-4-{[(2R)-2-azaniumyl-2-carboxylatoethyl]sulfanyl}butanoate => Pyruvate + NH3 + Homocysteine in the cytosol. L-cystathionine L-homocysteine-lyase (deaminating; pyruvate-forming) (EC 4.4.1.13), encoded by PPDE01000001_1_35 or PPDE01000001_1_36 or PPDE01000001_1_38 or PPDE01000009_1_57.

Genes: PPDE01000001_1_35, PPDE01000001_1_36, PPDE01000001_1_38, PPDE01000009_1_57